modelPP_HSA (edkerk/pcSecYeastSpecies): Transport, Peroxisomal
Organism: Komagataella phaffii GS115
27 reactions.
The model file names no subsystems; reactions are grouped by the subsystem or pathway that their identifiers have in BiGG, VMH, KEGG or MetaCyc, so a group may be only a fragment of its pathway.

- H+ [cytoplasm] + 3-(4-Hydroxyphenyl)pyruvate [cytoplasm] <=> H+ [peroxisome] + 3-(4-Hydroxyphenyl)pyruvate [peroxisome]. 3-(4-hydroxyphenyl)pyruvate peroxisomal transport via proton symport, no gene assigned.
- 4-Hydroxy-2-oxoglutarate [cytoplasm] <=> 4-Hydroxy-2-oxoglutarate [peroxisome]. 4-hydroxy-2-oxoglutarate peroxisomal transport via diffusion, no gene assigned.
- O-Acetylcarnitine [peroxisome] => O-Acetylcarnitine [cytoplasm]. acetylcarnitine transport out of peroxisome, no gene assigned.
- Acetate [cytoplasm] <=> Acetate [peroxisome]. acetate transport, peroxisomal, no gene assigned.
- 2-Oxoglutarate [cytoplasm] <=> 2-Oxoglutarate [peroxisome]. AKG transporter, peroxisome, no gene assigned.
- CO2 [cytoplasm] <=> CO2 [peroxisome]. CO2 peroxisomal transport, no gene assigned.
- Carnitine [cytoplasm] => Carnitine [peroxisome]. carnitine transport into peroxsiome, no gene assigned.
- L-Cystathionine [cytoplasm] <=> L-Cystathionine [peroxisome]. cystathione peroxisomal transport, no gene assigned.
- L-erythro-4-Hydroxyglutamate [cytoplasm] <=> L-erythro-4-Hydroxyglutamate [peroxisome]. L-erythro-4-hydroxyglutamate peroxisomal transport via diffusion, no gene assigned.
- Decanoate [cytoplasm] => Decanoate [peroxisome]. fatty acid peroxisomal transport, no gene assigned.
- Dodecanoate [cytoplasm] => Dodecanoate [peroxisome]. fatty acid peroxisomal transport, no gene assigned.
- octanoate [cytoplasm] => octanoate [peroxisome]. fatty acid peroxisomal transport, no gene assigned.
- Glyoxylate [cytoplasm] <=> Glyoxylate [peroxisome]. glyoxylate transport, peroxisomal, no gene assigned.
- H+ [cytoplasm] + L-Homocysteine [cytoplasm] <=> H+ [peroxisome] + L-Homocysteine [peroxisome]. Homocysteine peroxisomal transport via proton symport, no gene assigned.
- H+ [cytoplasm] + Nicotinamide D-ribonucleotide [cytoplasm] <=> H+ [peroxisome] + Nicotinamide D-ribonucleotide [peroxisome]. NMN peroxisomal transport via proton symport, no gene assigned.
- H+ [cytoplasm] + Phosphate [cytoplasm] <=> H+ [peroxisome] + Phosphate [peroxisome]. phosphate peroxisomal transport via proton symport, no gene assigned.
- Oxidized thioredoxin [cytoplasm] <=> Oxidized thioredoxin [peroxisome]. oxidized thioredoxin peroxisomal transport via diffusion, no gene assigned.
- Reduced thioredoxin [cytoplasm] <=> Reduced thioredoxin [peroxisome]. reduced thioredoxin peroxisomal transport via diffusion, no gene assigned.
- CoA [cytoplasm] <=> CoA [peroxisome]. coenzyme A transport, peroxisomal, no gene assigned.
- Diphosphate [peroxisome] <=> Diphosphate [cytoplasm]. Diphosphate transporter, peroxisome, no gene assigned.
- L-Aspartate [cytoplasm] + L-Glutamate [peroxisome] <=> L-Glutamate [cytoplasm] + L-Aspartate [peroxisome]. aspartate-glutamate peroxisomal shuttle, no gene assigned.
- Carnitine [cytoplasm] + O-Acetylcarnitine [peroxisome] => O-Acetylcarnitine [cytoplasm] + Carnitine [peroxisome]. carnitine-acetylcarnitine carrier, peroxisomal, no gene assigned.
- Ammonium [cytoplasm] <=> Ammonium [peroxisome]. ammonia peroxisomal transport, no gene assigned.
- H2O [cytoplasm] <=> H2O [peroxisome]. H2O transport, peroxisomal, no gene assigned.
- L-Malate [cytoplasm] + Citrate [peroxisome] <=> L-Malate [peroxisome] + Citrate [cytoplasm]. citrate/malate antiport into peroxisome, no gene assigned.
- Isocitrate [peroxisome] + Citrate [cytoplasm] <=> Isocitrate [cytoplasm] + Citrate [peroxisome]. citrate/isocitrate antiport into peroxisome, no gene assigned.
- Oxaloacetate [cytoplasm] + L-Malate [peroxisome] <=> L-Malate [cytoplasm] + Oxaloacetate [peroxisome]. malate/oxaloacetate shuttle, no gene assigned.